Nicotinate and nicotinamide metabolism - Corynebacterium pseudotuberculosis PAT10
KEGG pathway cpz00760
Organism: Corynebacterium pseudotuberculosis PAT10 (Prokaryotes > Bacteria > Actinomycetota > Corynebacterium)
Genes are placed on KEGG's reference pathway by orthology. The organism may not use every step.
Class: Metabolism > Metabolism of cofactors and vitamins

Reactions:
* Nicotinate D-ribonucleotide <=> Deamino-NAD+. ATP + Nicotinate D-ribonucleotide <=> Diphosphate + Deamino-NAD+ (R03005, EC 2.7.7.18). Catalysed by nicotinate-nucleotide adenylyltransferase: nadD (CpPAT10_1579).
* Deamino-NAD+ => NAD+. ATP + Deamino-NAD+ + Ammonia <=> AMP + Diphosphate + NAD+ (R00189, EC 6.3.1.5). Catalysed by NAD+ synthase: nadE (CpPAT10_1679).
* Succinate semialdehyde => Succinate. Succinate semialdehyde + NAD+ + H2O <=> Succinate + NADH + H+ (R00713, EC 1.2.1.16). Catalysed by succinate-semialdehyde dehydrogenase / glutarate-semialdehyde dehydrogenase: gabD (CpPAT10_0640), CpPAT10_1939.
* Succinate semialdehyde => Succinate. Succinate semialdehyde + NADP+ + H2O <=> Succinate + NADPH + H+ (R00714, EC 1.2.1.16, 1.2.1.79). Catalysed by succinate-semialdehyde dehydrogenase / glutarate-semialdehyde dehydrogenase: gabD, CpPAT10_1939.
* Nicotinate D-ribonucleotide <=> Nicotinate. Nicotinate D-ribonucleotide + Diphosphate + ADP + Orthophosphate <=> Nicotinate + 5-Phospho-alpha-D-ribose 1-diphosphate + ATP + H2O + H+ (R01724, EC 6.3.4.21). Catalysed by nicotinate phosphoribosyltransferase: pncB (CpPAT10_1662).
* Nicotinate D-ribonucleotide => Nicotinate D-ribonucleoside. Nicotinate D-ribonucleotide + H2O <=> Nicotinate D-ribonucleoside + Orthophosphate (R03346, EC 3.1.3.5). Catalysed by 5'-nucleotidase: CpPAT10_1501.
* Nicotinate D-ribonucleoside <=> Nicotinate. Nicotinate D-ribonucleoside + Orthophosphate <=> Nicotinate + alpha-D-Ribose 1-phosphate + H+ (R02295, EC 2.4.2.1). Catalysed by purine-nucleoside phosphorylase: deoD (CpPAT10_0163).
* Deamino-NAD+ => Nicotinate D-ribonucleotide. Deamino-NAD+ + H2O <=> AMP + Nicotinate D-ribonucleotide (R03004, EC 3.6.1.22). Catalysed by NAD+ diphosphatase: nudC (CpPAT10_0546).
* Nicotinamide => Nicotinate. Nicotinamide + H2O <=> Nicotinate + Ammonia (R01268, EC 3.5.1.19). Catalysed by nicotinamidase/pyrazinamidase: yddQ (CpPAT10_1640).
* NAD+ => Nicotinamide D-ribonucleotide. NAD+ + H2O <=> AMP + Nicotinamide D-ribonucleotide (R00103, EC 3.6.1.22). Catalysed by NAD+ diphosphatase: nudC.
* Nicotinamide D-ribonucleotide <=> NAD+. ATP + Nicotinamide D-ribonucleotide <=> Diphosphate + NAD+ (R00137, EC 2.7.7.18). Catalysed by nicotinate-nucleotide adenylyltransferase: nadD.
* NAD+ => NADP+. ATP + NAD+ <=> ADP + NADP+ (R00104, EC 2.7.1.23). Catalysed by NAD+ kinase: ppnk (CpPAT10_0960).
* Nicotinamide D-ribonucleotide => Nicotinate D-ribonucleotide. Nicotinamide D-ribonucleotide + H2O <=> Nicotinate D-ribonucleotide + Ammonia (R02322, EC 3.5.1.42). Catalysed by nicotinamide-nucleotide amidase: cinA (CpPAT10_1253).
* Nicotinamide D-ribonucleotide => Nicotinamide-beta-riboside. Nicotinamide D-ribonucleotide + H2O <=> Nicotinamide-beta-riboside + Orthophosphate (R02323, EC 3.1.3.5). Catalysed by 5'-nucleotidase: CpPAT10_1501.
* Nicotinamide-beta-riboside <=> Nicotinamide. Nicotinamide-beta-riboside + Orthophosphate <=> Nicotinamide + alpha-D-Ribose 1-phosphate (R02294, EC 2.4.2.1). Catalysed by purine-nucleoside phosphorylase: deoD.
